Pathway: Metabolic pathways - Escherichia coli O45:K1:H7 S88 (ExPEC) (part 3 of 10)
KEGG pathway ecz01100
Organism: Escherichia coli O45:K1:H7 S88 (ExPEC) (Prokaryotes > Bacteria > Enterobacteria > Escherichia)
The steps and any description are KEGG's general ones. This genome's genes are matched to them by orthology.

[Menaquinone biosynthesis, chorismate (+ polyprenyl-PP) => menaquinol (module M00116, complete in this genome)]
Step 2: Isochorismate <=> 2-Succinyl-5-enolpyruvyl-6-hydroxy-3-cyclohexene-1-carboxylate. Isochorismate + 2-Oxoglutarate <=> 2-Succinyl-5-enolpyruvyl-6-hydroxy-3-cyclohexene-1-carboxylate + CO2 (R08165, EC 2.2.1.9). Catalysed by 2-succinyl-5-enolpyruvyl-6-hydroxy-3-cyclohexene-1-carboxylate synthase: menD (ECS88_2415).
Step 3: 2-Succinyl-5-enolpyruvyl-6-hydroxy-3-cyclohexene-1-carboxylate <=> (1R,6R)-6-Hydroxy-2-succinylcyclohexa-2,4-diene-1-carboxylate. 2-Succinyl-5-enolpyruvyl-6-hydroxy-3-cyclohexene-1-carboxylate <=> (1R,6R)-6-Hydroxy-2-succinylcyclohexa-2,4-diene-1-carboxylate + Pyruvate (R08166, EC 4.2.99.20). Catalysed by 2-succinyl-6-hydroxy-2,4-cyclohexadiene-1-carboxylate synthase: yfbB (ECS88_2414).
Step 4: (1R,6R)-6-Hydroxy-2-succinylcyclohexa-2,4-diene-1-carboxylate <=> 2-Succinylbenzoate. 2-Succinylbenzoate + H2O <=> (1R,6R)-6-Hydroxy-2-succinylcyclohexa-2,4-diene-1-carboxylate (R04031, EC 4.2.1.113). Catalysed by o-succinylbenzoate synthase: menC (ECS88_2412).
Step 5: 2-Succinylbenzoate <=> 2-Succinylbenzoyl-CoA. ATP + 2-Succinylbenzoate + CoA <=> AMP + Diphosphate + 2-Succinylbenzoyl-CoA (R04030, EC 6.2.1.26). Catalysed by o-succinylbenzoate---CoA ligase: menE (ECS88_2411).
Step 6: 2-Succinylbenzoyl-CoA <=> 1,4-Dihydroxy-2-naphthoyl-CoA. 2-Succinylbenzoyl-CoA <=> 1,4-Dihydroxy-2-naphthoyl-CoA + H2O (R07263, EC 4.1.3.36). Catalysed by naphthoate synthase: menB (ECS88_2413).
Step 7: 1,4-Dihydroxy-2-naphthoyl-CoA <=> 1,4-Dihydroxy-2-naphthoate. 1,4-Dihydroxy-2-naphthoyl-CoA + H2O <=> 1,4-Dihydroxy-2-naphthoate + CoA (R07262, EC 3.1.2.28). Catalysed by 1,4-dihydroxy-2-naphthoyl-CoA hydrolase: ydiI (ECS88_1736).
Step 8: 1,4-Dihydroxy-2-naphthoate + all-trans-Polyprenyl diphosphate <=> Demethylmenaquinol. all-trans-Polyprenyl diphosphate + 1,4-Dihydroxy-2-naphthoate <=> Demethylmenaquinol + Diphosphate + CO2 (R10757, EC 2.5.1.74). Catalysed by 1,4-dihydroxy-2-naphthoate polyprenyltransferase: menA (ECS88_4380).
Step 9: Demethylmenaquinol <=> Menaquinol. Demethylmenaquinol + S-Adenosyl-L-methionine <=> Menaquinol + S-Adenosyl-L-homocysteine (R09736, EC 2.1.1.163). Catalysed by demethylmenaquinone methyltransferase / 2-methoxy-6-polyprenyl-1,4-benzoquinol methylase: ubiE (ECS88_4283).

[Ubiquinone biosynthesis, prokaryotes, chorismate (+ polyprenyl-PP) => ubiquinol (module M00117, complete in this genome)]
Step 1: Chorismate <=> 4-Hydroxybenzoate. 4-Hydroxybenzoate + Pyruvate <=> Chorismate (R01302, EC 4.1.3.40). Catalysed by chorismate lyase: ubiC (ECS88_4512).
Step 2: 4-Hydroxybenzoate + all-trans-Polyprenyl diphosphate <=> 4-Hydroxy-3-polyprenylbenzoate. all-trans-Polyprenyl diphosphate + 4-Hydroxybenzoate <=> 4-Hydroxy-3-polyprenylbenzoate + Diphosphate (R05000, EC 2.5.1.39). Catalysed by 4-hydroxybenzoate polyprenyltransferase: ubiA (ECS88_4513).
Step 3: 4-Hydroxy-3-polyprenylbenzoate <=> 2-Polyprenylphenol. 2-Polyprenylphenol + CO2 <=> 4-Hydroxy-3-polyprenylbenzoate (R04985, EC 4.1.1.98). Catalysed by 4-hydroxy-3-polyprenylbenzoate decarboxylase: ubiD (ECS88_4291); flavin prenyltransferase: ubiX (ECS88_2458).
Step 4: 2-Polyprenylphenol <=> 2-Polyprenyl-6-hydroxyphenol. 2-Polyprenylphenol + NADPH + H+ + Oxygen <=> 2-Polyprenyl-6-hydroxyphenol + NADP+ + H2O (R08768, EC 1.14.13.240). Catalysed by 2-polyprenylphenol 6-hydroxylase: visC (ECS88_3186).
Step 5: 2-Polyprenyl-6-hydroxyphenol <=> 2-Polyprenyl-6-methoxyphenol. 2-Polyprenyl-6-hydroxyphenol + S-Adenosyl-L-methionine <=> 2-Polyprenyl-6-methoxyphenol + S-Adenosyl-L-homocysteine (R08769, EC 2.1.1.222). Catalysed by 2-polyprenyl-6-hydroxyphenyl methylase / 3-demethylubiquinone-9 3-methyltransferase: ubiG (ECS88_2380).
Step 6: 2-Polyprenyl-6-methoxyphenol <=> 2-Methoxy-6-all-trans-polyprenyl-1,4-benzoquinol. 2-Polyprenyl-6-methoxyphenol + Oxygen <=> 2-Methoxy-6-all-trans-polyprenyl-1,4-benzoquinol + H2O (R12658, EC 1.14.13.-). Catalysed by 2-octaprenyl-6-methoxyphenol hydroxylase: ubiH (ECS88_3187).
Step 7: 2-Methoxy-6-all-trans-polyprenyl-1,4-benzoquinol <=> 5-Methoxy-2-methyl-3-(all-trans-polyprenyl)benzene-1,4-diol. S-Adenosyl-L-methionine + 2-Methoxy-6-all-trans-polyprenyl-1,4-benzoquinol <=> S-Adenosyl-L-homocysteine + 5-Methoxy-2-methyl-3-(all-trans-polyprenyl)benzene-1,4-diol (R09737, EC 2.1.1.201). Catalysed by demethylmenaquinone methyltransferase / 2-methoxy-6-polyprenyl-1,4-benzoquinol methylase: ubiE.
Step 8: 5-Methoxy-2-methyl-3-(all-trans-polyprenyl)benzene-1,4-diol <=> 3-Demethylubiquinol. 5-Methoxy-2-methyl-3-(all-trans-polyprenyl)benzene-1,4-diol + Reduced acceptor + Oxygen <=> 3-Demethylubiquinol + Acceptor + H2O (R12067, EC 1.14.99.60). Catalysed by 3-demethoxyubiquinol 3-hydroxylase: ubiF (ECS88_0697).
Step 9: 3-Demethylubiquinol <=> Ubiquinol. S-Adenosyl-L-methionine + 3-Demethylubiquinol <=> S-Adenosyl-L-homocysteine + Ubiquinol (R12657, EC 2.1.1.64). Catalysed by 2-polyprenyl-6-hydroxyphenyl methylase / 3-demethylubiquinone-9 3-methyltransferase: ubiG.

[C5 isoprenoid biosynthesis, non-mevalonate pathway (module M00096, complete in this genome)]
Step 1: D-Glyceraldehyde 3-phosphate + Pyruvate <=> 1-Deoxy-D-xylulose 5-phosphate. Pyruvate + D-Glyceraldehyde 3-phosphate <=> 1-Deoxy-D-xylulose 5-phosphate + CO2 (R05636, EC 2.2.1.7). Catalysed by 1-deoxy-D-xylulose-5-phosphate synthase: dxs (ECS88_0415).
Step 2: 1-Deoxy-D-xylulose 5-phosphate <=> 2-C-Methyl-D-erythritol 4-phosphate. 2-C-Methyl-D-erythritol 4-phosphate + NADP+ <=> 1-Deoxy-D-xylulose 5-phosphate + NADPH + H+ (R05688, EC 1.1.1.267). Catalysed by 1-deoxy-D-xylulose-5-phosphate reductoisomerase: dxr (ECS88_0183).
Step 3: 2-C-Methyl-D-erythritol 4-phosphate <=> 4-(Cytidine 5'-diphospho)-2-C-methyl-D-erythritol. 2-C-Methyl-D-erythritol 4-phosphate + CTP <=> 4-(Cytidine 5'-diphospho)-2-C-methyl-D-erythritol + Diphosphate (R05633, EC 2.7.7.60). Catalysed by 2-C-methyl-D-erythritol 4-phosphate cytidylyltransferase: ispD (ECS88_3017).
Step 4: 4-(Cytidine 5'-diphospho)-2-C-methyl-D-erythritol <=> 2-Phospho-4-(cytidine 5'-diphospho)-2-C-methyl-D-erythritol. 4-(Cytidine 5'-diphospho)-2-C-methyl-D-erythritol + ATP <=> 2-Phospho-4-(cytidine 5'-diphospho)-2-C-methyl-D-erythritol + ADP (R05634, EC 2.7.1.148). Catalysed by 4-diphosphocytidyl-2-C-methyl-D-erythritol kinase: ispE (ECS88_1276).
Step 5: 2-Phospho-4-(cytidine 5'-diphospho)-2-C-methyl-D-erythritol <=> 2-C-Methyl-D-erythritol 2,4-cyclodiphosphate. 2-Phospho-4-(cytidine 5'-diphospho)-2-C-methyl-D-erythritol <=> 2-C-Methyl-D-erythritol 2,4-cyclodiphosphate + CMP (R05637, EC 4.6.1.12). Catalysed by 2-C-methyl-D-erythritol 2,4-cyclodiphosphate synthase: ispF (ECS88_3016).
Step 6: 2-C-Methyl-D-erythritol 2,4-cyclodiphosphate <=> 1-Hydroxy-2-methyl-2-butenyl 4-diphosphate. 2-C-Methyl-D-erythritol 2,4-cyclodiphosphate + 2 Reduced ferredoxin <=> 1-Hydroxy-2-methyl-2-butenyl 4-diphosphate + H2O + 2 Oxidized ferredoxin (R08689, EC 1.17.7.1). Catalysed by (E)-4-hydroxy-3-methylbut-2-enyl-diphosphate synthase: ispG (ECS88_2691). Alternatively: 1-Hydroxy-2-methyl-2-butenyl 4-diphosphate + H2O + Oxidized flavodoxin <=> 2-C-Methyl-D-erythritol 2,4-cyclodiphosphate + Reduced flavodoxin (R10859, EC 1.17.7.3). Catalysed by (E)-4-hydroxy-3-methylbut-2-enyl-diphosphate synthase: ispG.
Step 7: 1-Hydroxy-2-methyl-2-butenyl 4-diphosphate <=> Isopentenyl diphosphate. 1-Hydroxy-2-methyl-2-butenyl 4-diphosphate + 2 Reduced ferredoxin + 2 H+ <=> Isopentenyl diphosphate + 2 Oxidized ferredoxin + H2O (R05884, EC 1.17.7.4). Catalysed by 4-hydroxy-3-methylbut-2-en-1-yl diphosphate reductase: ispH (ECS88_0028).
Step 8: Isopentenyl diphosphate <=> Dimethylallyl diphosphate (R01123, EC 5.3.3.2). Catalysed by isopentenyl-diphosphate Delta-isomerase: idi (ECS88_3169).

[Thiamine biosynthesis, prokaryotes, AIR (+ DXP/tyrosine) => TMP/TPP (module M00127, complete in this genome)]
Step 1: Sulfur-carrier protein <=> Adenylyl-[sulfur-carrier protein]. Sulfur-carrier protein + ATP <=> Adenylyl-[sulfur-carrier protein] + Diphosphate (R07459, EC 2.7.7.73). Catalysed by sulfur carrier protein ThiS adenylyltransferase: thiF (ECS88_4453).
Step 2: Adenylyl-[sulfur-carrier protein] <=> Thiocarboxy-[sulfur-carrier protein]. [Enzyme]-S-sulfanylcysteine + Adenylyl-[sulfur-carrier protein] + Reduced acceptor <=> AMP + Thiocarboxy-[sulfur-carrier protein] + [Enzyme]-cysteine + Acceptor (R07461, EC 2.8.1.4). Catalysed by tRNA uracil 4-sulfurtransferase: thiI (ECS88_0419).
Step 3: New starting compound: L-Tyrosine <=> Iminoglycine. L-Tyrosine + S-Adenosyl-L-methionine + Reduced acceptor <=> Iminoglycine + 4-Cresol + 5'-Deoxyadenosine + L-Methionine + Acceptor (R10246, EC 4.1.99.19). Catalysed by 2-iminoacetate synthase: thiH (ECS88_4450).
Step 4: 1-Deoxy-D-xylulose 5-phosphate + Iminoglycine + Thiocarboxy-[sulfur-carrier protein] <=> 2-[(2R,5Z)-2-Carboxy-4-methylthiazol-5(2H)-ylidene]ethyl phosphate. 1-Deoxy-D-xylulose 5-phosphate + Iminoglycine + Thiocarboxy-[sulfur-carrier protein] <=> 2-[(2R,5Z)-2-Carboxy-4-methylthiazol-5(2H)-ylidene]ethyl phosphate + Sulfur-carrier protein + 2 H2O (R10247, EC 2.8.1.10). Catalysed by thiazole synthase: thiG (ECS88_4451).
Step 5: 2-[(2R,5Z)-2-Carboxy-4-methylthiazol-5(2H)-ylidene]ethyl phosphate <=> 2-(2-Carboxy-4-methylthiazol-5-yl)ethyl phosphate. Reaction R09977. No gene is listed for this step.
Step 6: New starting compound: Aminoimidazole ribotide <=> 4-Amino-2-methyl-5-(phosphooxymethyl)pyrimidine. Aminoimidazole ribotide + S-Adenosyl-L-methionine <=> 4-Amino-2-methyl-5-(phosphooxymethyl)pyrimidine + 5'-Deoxyadenosine + L-Methionine + Formate + CO (R03472, EC 4.1.99.17). Catalysed by phosphomethylpyrimidine synthase: thiC (ECS88_4455).
Step 7: 4-Amino-2-methyl-5-(phosphooxymethyl)pyrimidine <=> 4-Amino-5-hydroxymethyl-2-methylpyrimidine diphosphate. ATP + 4-Amino-2-methyl-5-(phosphooxymethyl)pyrimidine <=> ADP + 4-Amino-5-hydroxymethyl-2-methylpyrimidine diphosphate (R04509, EC 2.7.4.7). Catalysed by hydroxymethylpyrimidine/phosphomethylpyrimidine kinase: thiD (ECS88_2245).
Step 8: 4-Amino-5-hydroxymethyl-2-methylpyrimidine diphosphate + 2-(2-Carboxy-4-methylthiazol-5-yl)ethyl phosphate <=> Thiamin monophosphate. 4-Amino-5-hydroxymethyl-2-methylpyrimidine diphosphate + 2-(2-Carboxy-4-methylthiazol-5-yl)ethyl phosphate <=> Thiamin monophosphate + Diphosphate + CO2 (R10712, EC 2.5.1.3). Catalysed by thiamine-phosphate pyrophosphorylase: thiE (ECS88_4454).
Step 9: Thiamin monophosphate <=> Thiamin diphosphate. ATP + Thiamin monophosphate <=> ADP + Thiamin diphosphate (R00617, EC 2.7.4.16). Catalysed by thiamine-monophosphate kinase: thiL (ECS88_0412).

[Deoxyribonucleotide biosynthesis, ADP/GDP/CDP/UDP => dATP/dGTP/dCTP/dUTP (module M00053, complete in this genome)]
Step 1: ADP <=> dADP. dADP + Thioredoxin disulfide + H2O <=> Thioredoxin + ADP (R02017, EC 1.17.4.1). Catalysed by ribonucleoside-diphosphate reductase alpha chain: nrdA (ECS88_2382), nrdE (ECS88_2941); ribonucleoside-diphosphate reductase beta chain: nrdB (ECS88_2383), nrdF (ECS88_2942).
Step 2: dADP <=> dATP. ATP + dADP <=> ADP + dATP (R01137, EC 2.7.4.6). Catalysed by nucleoside-diphosphate kinase: ndk (ECS88_2694).
Step 3: New starting compound: GDP <=> dGDP. dGDP + Thioredoxin disulfide + H2O <=> GDP + Thioredoxin (R02019, EC 1.17.4.1). Catalysed by ribonucleoside-diphosphate reductase alpha chain: nrdA, nrdE; ribonucleoside-diphosphate reductase beta chain: nrdB, nrdF.
Step 4: dGDP <=> dGTP. ATP + dGDP <=> ADP + dGTP (R01857, EC 2.7.4.6). Catalysed by nucleoside-diphosphate kinase: ndk.
Step 5: New starting compound: CDP <=> dCDP. dCDP + Thioredoxin disulfide + H2O <=> Thioredoxin + CDP (R02024, EC 1.17.4.1). Catalysed by ribonucleoside-diphosphate reductase alpha chain: nrdA, nrdE; ribonucleoside-diphosphate reductase beta chain: nrdB, nrdF.
Step 6: dCDP <=> dCTP. ATP + dCDP <=> ADP + dCTP (R02326, EC 2.7.4.6). Catalysed by nucleoside-diphosphate kinase: ndk.
Step 7: New starting compound: UDP <=> dUDP. dUDP + Thioredoxin disulfide + H2O <=> Thioredoxin + UDP (R02018, EC 1.17.4.1). Catalysed by ribonucleoside-diphosphate reductase alpha chain: nrdA, nrdE; ribonucleoside-diphosphate reductase beta chain: nrdB, nrdF.
Step 8: dUDP <=> dUTP. ATP + dUDP <=> ADP + dUTP (R02331, EC 2.7.4.6). Catalysed by nucleoside-diphosphate kinase: ndk.

[Gluconeogenesis, oxaloacetate => fructose-6P (module M00003, complete in this genome)]
Step 1: Oxaloacetate <=> Phosphoenolpyruvate. ATP + Oxaloacetate <=> ADP + Phosphoenolpyruvate + CO2 (R00341, EC 4.1.1.49). Catalysed by phosphoenolpyruvate carboxykinase (ATP): pck (ECS88_3790).
Step 2: Phosphoenolpyruvate <=> 2-Phospho-D-glycerate. Reaction R00658 (eno), as in step 9 of module M00001.
Step 3: 2-Phospho-D-glycerate <=> 3-Phospho-D-glycerate. Reaction R01518 (gpmA, gpmI, ytjC), as in step 8 of module M00001.
Step 4: 3-Phospho-D-glycerate <=> 3-Phospho-D-glyceroyl phosphate. Reaction R01512 (pgk), as in step 7 of module M00001.
Step 5: 3-Phospho-D-glyceroyl phosphate <=> D-Glyceraldehyde 3-phosphate. Reaction R01061 (gapC, gapA), as in step 6 of module M00001.
Step 6: D-Glyceraldehyde 3-phosphate <=> Glycerone phosphate. Reaction R01015 (tpiA), as in step 5 of module M00001.
Step 7: Glycerone phosphate + D-Glyceraldehyde 3-phosphate <=> D-Fructose 1,6-bisphosphate. Reaction R01068 (fbaA, ECS88_4074, ECS88_4075, fbaB), as in step 4 of module M00001.
Step 8: D-Fructose 1,6-bisphosphate <=> D-Fructose 6-phosphate. D-Fructose 1,6-bisphosphate + H2O <=> D-Fructose 6-phosphate + Orthophosphate (R00762, EC 3.1.3.11). Catalysed by fructose-1,6-bisphosphatase II: glpX (ECS88_4375); fructose-1,6-bisphosphatase I: fbp (ECS88_4822).

[Siroheme biosynthesis, glutamyl-tRNA => siroheme (module M00846, complete in this genome)]
Step 1: L-Glutamyl-tRNA(Glu) <=> (S)-4-Amino-5-oxopentanoate. Reaction R04109 (hemA), as in step 2 of module M00121.
Step 2: (S)-4-Amino-5-oxopentanoate <=> 5-Aminolevulinate. Reaction R02272 (hemL), as in step 3 of module M00121.
Step 3: 5-Aminolevulinate <=> Porphobilinogen. Reaction R00036 (hemB), as in step 4 of module M00121.
Step 4: Porphobilinogen <=> Hydroxymethylbilane. Reaction R00084 (hemC), as in step 5 of module M00121.
Step 5: Hydroxymethylbilane <=> Uroporphyrinogen III. Reaction R03165 (hemD), as in step 6 of module M00121.
Step 6: Uroporphyrinogen III <=> Precorrin 2. 2 S-Adenosyl-L-methionine + Uroporphyrinogen III <=> 2 S-Adenosyl-L-homocysteine + Precorrin 2 (R03194, EC 2.1.1.107). Catalysed by uroporphyrin-III C-methyltransferase / precorrin-2 dehydrogenase / sirohydrochlorin ferrochelatase: cysG (ECS88_3759); uroporphyrin-III C-methyltransferase: hemX (ECS88_4225).
Step 7: Precorrin 2 <=> Sirohydrochlorin. Precorrin 2 + NAD+ <=> Sirohydrochlorin + NADH + H+ (R03947, EC 1.3.1.76). Catalysed by uroporphyrin-III C-methyltransferase / precorrin-2 dehydrogenase / sirohydrochlorin ferrochelatase: cysG.
Step 8: Sirohydrochlorin <=> Siroheme. Siroheme + 2 H+ <=> Fe2+ + Sirohydrochlorin (R02864, EC 4.99.1.4). Catalysed by uroporphyrin-III C-methyltransferase / precorrin-2 dehydrogenase / sirohydrochlorin ferrochelatase: cysG.

[Ubiquinone biosynthesis, O2-independent, prokaryotes, chorismate (+ polyprenyl-PP) => ubiquinol (module M00989, complete in this genome)]
Step 1: Chorismate <=> 4-Hydroxybenzoate. Reaction R01302 (ubiC), as in step 1 of module M00117.
Step 2: 4-Hydroxybenzoate + all-trans-Polyprenyl diphosphate <=> 4-Hydroxy-3-polyprenylbenzoate. Reaction R05000 (ubiA), as in step 2 of module M00117.
Step 3: 4-Hydroxy-3-polyprenylbenzoate <=> 2-Polyprenylphenol. Reaction R04985 (ubiD, ubiX), as in step 3 of module M00117.
Step 4: 2-Polyprenylphenol <=> 2-Polyprenyl-6-hydroxyphenol. 2-Polyprenylphenol + Prephenate + Acceptor <=> 2-Polyprenyl-6-hydroxyphenol + Phenylpyruvate + CO2 + Reduced acceptor (R13439, EC 1.97.1.15). Catalysed by 2-(all-trans-polyprenyl)phenol 6-hydroxylase (prephenate) UbiU: yhbU (ECS88_3542); 2-(all-trans-polyprenyl)phenol 6-hydroxylase (prephenate) UbiV: yhbV (ECS88_3543).
Step 5: 2-Polyprenyl-6-hydroxyphenol <=> 2-Polyprenyl-6-methoxyphenol. Reaction R08769 (ubiG), as in step 5 of module M00117.
Step 6: 2-Polyprenyl-6-methoxyphenol <=> 2-Methoxy-6-all-trans-polyprenyl-1,4-benzoquinol. 2-Polyprenyl-6-methoxyphenol + Prephenate + Acceptor <=> 2-Methoxy-6-all-trans-polyprenyl-1,4-benzoquinol + Phenylpyruvate + CO2 + Reduced acceptor (R13440, EC 1.97.1.15). Catalysed by 2-(all-trans-polyprenyl)phenol 6-hydroxylase (prephenate) UbiU: yhbU; 2-(all-trans-polyprenyl)phenol 6-hydroxylase (prephenate) UbiV: yhbV.
Step 7: 2-Methoxy-6-all-trans-polyprenyl-1,4-benzoquinol <=> 5-Methoxy-2-methyl-3-(all-trans-polyprenyl)benzene-1,4-diol. Reaction R09737 (ubiE), as in step 7 of module M00117.
Step 8: 5-Methoxy-2-methyl-3-(all-trans-polyprenyl)benzene-1,4-diol <=> 3-Demethylubiquinol. 5-Methoxy-2-methyl-3-(all-trans-polyprenyl)benzene-1,4-diol + Prephenate + Acceptor <=> 3-Demethylubiquinol + Phenylpyruvate + CO2 + Reduced acceptor (R13441, EC 1.97.1.15). Catalysed by 2-(all-trans-polyprenyl)phenol 6-hydroxylase (prephenate) UbiU: yhbU; 2-(all-trans-polyprenyl)phenol 6-hydroxylase (prephenate) UbiV: yhbV.
Step 9: 3-Demethylubiquinol <=> Ubiquinol. Reaction R12657 (ubiG), as in step 9 of module M00117.

[PreQ1 biosynthesis, GTP => 7-Aminomethyl-7-deazaguanine (module M00988, complete in this genome)]
Step 1: GTP <=> Formamidopyrimidine nucleoside triphosphate. Reaction R00428 (folE), as in step 1 of module M00126.
Step 2: Formamidopyrimidine nucleoside triphosphate <=> 2,5-Diaminopyrimidine nucleoside triphosphate. Reaction R05046 (folE), as in step 2 of module M00126.
Step 3: 2,5-Diaminopyrimidine nucleoside triphosphate <=> 2,5-Diamino-6-(5'-triphosphoryl-3',4'-trihydroxy-2'-oxopentyl)-amino-4-oxopyrimidine. Reaction R05048 (folE), as in step 3 of module M00126.
Step 4: 2,5-Diamino-6-(5'-triphosphoryl-3',4'-trihydroxy-2'-oxopentyl)-amino-4-oxopyrimidine <=> 7,8-Dihydroneopterin 3'-triphosphate. Reaction R04639 (folE), as in step 4 of module M00126.
Step 5: 7,8-Dihydroneopterin 3'-triphosphate <=> 6-Carboxy-5,6,7,8-tetrahydropterin. 7,8-Dihydroneopterin 3'-triphosphate + H2O <=> 6-Carboxy-5,6,7,8-tetrahydropterin + Acetaldehyde + Triphosphate (R09959, EC 4.1.2.50). Catalysed by 6-pyruvoyltetrahydropterin/6-carboxytetrahydropterin synthase: ygcM (ECS88_3029).
Step 6: 6-Carboxy-5,6,7,8-tetrahydropterin <=> 7-Carboxy-7-carbaguanine. 6-Carboxy-5,6,7,8-tetrahydropterin <=> 7-Carboxy-7-carbaguanine + Ammonia (R10002, EC 4.3.99.3). Catalysed by 7-carboxy-7-deazaguanine synthase: ygcF (ECS88_3041).
Step 7: 7-Carboxy-7-carbaguanine <=> 7-Cyano-7-carbaguanine. 2 ATP + Ammonia + 7-Carboxy-7-carbaguanine <=> 2 AMP + 2 Diphosphate + 7-Cyano-7-carbaguanine (R09978, EC 6.3.4.20). Catalysed by 7-cyano-7-deazaguanine synthase: queC (ECS88_0441).
Step 8: 7-Cyano-7-carbaguanine <=> 7-Aminomethyl-7-carbaguanine. 7-Aminomethyl-7-carbaguanine + 2 NADP+ <=> 7-Cyano-7-carbaguanine + 2 NADPH + 2 H+ (R07605, EC 1.7.1.13). Catalysed by 7-cyano-7-deazaguanine reductase: queF (ECS88_3063).

[Methylcitrate cycle (module M00982, complete in this genome)]
Step 1: Oxaloacetate + Propanoyl-CoA <=> 2-Methylcitrate. 2-Methylcitrate + CoA <=> Propanoyl-CoA + Oxaloacetate + H2O (R00931, EC 2.3.3.5). Catalysed by 2-methylcitrate synthase: prpC.
Step 2: 2-Methylcitrate <=> 2-Methyl-trans-aconitate. Reaction R11263. No gene is listed for this step.
Step 3: 2-Methyl-trans-aconitate <=> (Z)-But-2-ene-1,2,3-tricarboxylate. Reaction R11264. No gene is listed for this step.
* Alternative to steps 2-3: 2-Methylcitrate <=> (Z)-But-2-ene-1,2,3-tricarboxylate. 2-Methylcitrate <=> (Z)-But-2-ene-1,2,3-tricarboxylate + H2O (R04424, EC 4.2.1.79). Catalysed by 2-methylcitrate dehydratase: prpD (ECS88_0345).
Step 4: (Z)-But-2-ene-1,2,3-tricarboxylate <=> (2S,3R)-3-Hydroxybutane-1,2,3-tricarboxylate. (2S,3R)-3-Hydroxybutane-1,2,3-tricarboxylate <=> (Z)-But-2-ene-1,2,3-tricarboxylate + H2O (R04425, EC 4.2.1.99). Catalysed by aconitate hydratase 2 / 2-methylisocitrate dehydratase: acnB; aconitate hydratase A / 2-methylisocitrate dehydratase: acnA.
Step 5: (2S,3R)-3-Hydroxybutane-1,2,3-tricarboxylate <=> Succinate. (2S,3R)-3-Hydroxybutane-1,2,3-tricarboxylate <=> Pyruvate + Succinate (R00409, EC 4.1.3.30). Catalysed by isocitrate/methylisocitrate lyase: aceA (ECS88_4480); methylisocitrate lyase: prpB (ECS88_0343).
Step 6: Succinate <=> Fumarate. Reaction R02164 (sdhA, sdhB, sdhC, sdhD, frdA, frdB, frdC, frdD), as in step 8 of module M00009.
Step 7: Fumarate <=> (S)-Malate. Reaction R01082 (ydhZ, fumA, fumB, fumC, yggD), as in step 9 of module M00009.
Step 8: (S)-Malate <=> Oxaloacetate. Reaction R00342 (mdh), as in step 10 of module M00009. Alternatively: Reaction R00361 (mqo), as in step 10 of module M00009.

[Shikimate pathway, phosphoenolpyruvate + erythrose-4P => chorismate (module M00022, complete in this genome)]
Step 1: Phosphoenolpyruvate + D-Erythrose 4-phosphate <=> 2-Dehydro-3-deoxy-D-arabino-heptonate 7-phosphate. Phosphoenolpyruvate + D-Erythrose 4-phosphate + H2O <=> 2-Dehydro-3-deoxy-D-arabino-heptonate 7-phosphate + Orthophosphate (R01826, EC 2.5.1.54). Catalysed by 3-deoxy-7-phosphoheptulonate synthase: aroG (ECS88_0770), aroH (ECS88_1755), aroF (ECS88_2787), ECS88_p0123.
Step 2: 2-Dehydro-3-deoxy-D-arabino-heptonate 7-phosphate <=> 3-Dehydroquinate. 2-Dehydro-3-deoxy-D-arabino-heptonate 7-phosphate <=> 3-Dehydroquinate + Orthophosphate (R03083, EC 4.2.3.4). Catalysed by 3-dehydroquinate synthase: aroB (ECS88_3774).
Step 3: 3-Dehydroquinate <=> 3-Dehydroshikimate. 3-Dehydroquinate <=> 3-Dehydroshikimate + H2O (R03084, EC 4.2.1.10). Catalysed by 3-dehydroquinate dehydratase I: aroD (ECS88_1743).
Step 4: 3-Dehydroshikimate <=> Shikimate. Shikimate + NADP+ <=> 3-Dehydroshikimate + NADPH + H+ (R02413, EC 1.1.1.25, 1.1.1.282). Catalysed by shikimate dehydrogenase: aroE (ECS88_3669); quinate/shikimate dehydrogenase: ydiB (ECS88_1742).
Step 5: Shikimate <=> Shikimate 3-phosphate. ATP + Shikimate <=> ADP + Shikimate 3-phosphate (R02412, EC 2.7.1.71). Catalysed by shikimate kinase: aroL (ECS88_0383), aroK (ECS88_3775).
Step 6: Shikimate 3-phosphate <=> 5-O-(1-Carboxyvinyl)-3-phosphoshikimate. Phosphoenolpyruvate + Shikimate 3-phosphate <=> Orthophosphate + 5-O-(1-Carboxyvinyl)-3-phosphoshikimate (R03460, EC 2.5.1.19). Catalysed by 3-phosphoshikimate 1-carboxyvinyltransferase: aroA (ECS88_0936).
Step 7: 5-O-(1-Carboxyvinyl)-3-phosphoshikimate <=> Chorismate. 5-O-(1-Carboxyvinyl)-3-phosphoshikimate <=> Chorismate + Orthophosphate (R01714, EC 4.2.3.5). Catalysed by chorismate synthase: aroC (ECS88_2477).

[Pyridoxal phosphate biosynthesis, erythrose-4P => pyridoxal-P (module M00124, complete in this genome)]
Step 1: D-Erythrose 4-phosphate <=> 4-Phospho-D-erythronate. D-Erythrose 4-phosphate + NAD+ + H2O <=> 4-Phospho-D-erythronate + NADH + H+ (R01825, EC 1.2.1.72). Catalysed by D-erythrose 4-phosphate dehydrogenase: epd (ECS88_3203).
Step 2: 4-Phospho-D-erythronate <=> 2-Oxo-3-hydroxy-4-phosphobutanoate. 4-Phospho-D-erythronate + NAD+ <=> 2-Oxo-3-hydroxy-4-phosphobutanoate + NADH + H+ (R04210, EC 1.1.1.290). Catalysed by erythronate-4-phosphate dehydrogenase: pdxB (ECS88_2468).
Step 3: 2-Oxo-3-hydroxy-4-phosphobutanoate <=> O-Phospho-4-hydroxy-L-threonine. O-Phospho-4-hydroxy-L-threonine + 2-Oxoglutarate <=> 2-Oxo-3-hydroxy-4-phosphobutanoate + L-Glutamate (R05085, EC 2.6.1.52). Catalysed by phosphoserine aminotransferase: serC (ECS88_0935).
Step 4: O-Phospho-4-hydroxy-L-threonine <=> 2-Amino-3-oxo-4-phosphonooxybutyrate. O-Phospho-4-hydroxy-L-threonine + NAD+ <=> 2-Amino-3-oxo-4-phosphonooxybutyrate + NADH + H+ (R05681, EC 1.1.1.262). Catalysed by 4-hydroxythreonine-4-phosphate dehydrogenase: pdxA (ECS88_0057).
Step 5: 2-Amino-3-oxo-4-phosphonooxybutyrate <=> 3-Amino-2-oxopropyl phosphate. 2-Amino-3-oxo-4-phosphonooxybutyrate <=> 3-Amino-2-oxopropyl phosphate + CO2 (R07406, EC 1.1.1.262). Catalysed by 4-hydroxythreonine-4-phosphate dehydrogenase: pdxA.
Step 6: 3-Amino-2-oxopropyl phosphate <=> Pyridoxine phosphate. 3-Amino-2-oxopropyl phosphate + 1-Deoxy-D-xylulose 5-phosphate <=> Pyridoxine phosphate + Orthophosphate + 2 H2O (R05838, EC 2.6.99.2). Catalysed by pyridoxine 5-phosphate synthase: pdxJ (ECS88_2737).
Step 7: Pyridoxine phosphate <=> Pyridoxal phosphate. Pyridoxine phosphate + Oxygen <=> Hydrogen peroxide + Pyridoxal phosphate (R00278, EC 1.4.3.5). Catalysed by pyridoxamine 5'-phosphate oxidase: pdxH (ECS88_1686).

[Lysine degradation, bacteria, L-lysine => succinate (module M00956, complete in this genome)]
Step 1: L-Lysine <=> Cadaverine. L-Lysine <=> Cadaverine + CO2 (R00462, EC 4.1.1.18). Catalysed by lysine decarboxylase: ldcC (ECS88_0197), cadA (ECS88_4635).
Step 2: Cadaverine <=> 5-Aminopentanal. Cadaverine + 2-Oxoglutarate <=> 5-Aminopentanal + L-Glutamate (R12214, EC 2.6.1.82). Catalysed by putrescine aminotransferase: ygjG (ECS88_3470).
Step 3: 5-Aminopentanal <=> 5-Aminopentanoate. 5-Aminopentanal + NAD+ + H2O <=> 5-Aminopentanoate + NADH + H+ (R12215, EC 1.2.1.19). Catalysed by aminobutyraldehyde dehydrogenase: ydcW (ECS88_1538).
Step 4: 5-Aminopentanoate <=> 5-Oxopentanoate. 5-Aminopentanoate + 2-Oxoglutarate <=> 5-Oxopentanoate + L-Glutamate (R02274, EC 2.6.1.48). Catalysed by 4-aminobutyrate aminotransferase / (S)-3-amino-2-methylpropionate transaminase / 5-aminovalerate transaminase: gabT (ECS88_2926).
Step 5: 5-Oxopentanoate <=> Glutarate. 5-Oxopentanoate + NAD+ + H2O <=> Glutarate + NADH + H+ (R02401, EC 1.2.1.20). Catalysed by succinate-semialdehyde dehydrogenase / glutarate-semialdehyde dehydrogenase: gabD (ECS88_2925).
Step 6: Glutarate + 2-Oxoglutarate <=> (S)-2-Hydroxyglutarate + Succinate. Glutarate + 2-Oxoglutarate + Oxygen <=> (S)-2-Hydroxyglutarate + Succinate + CO2 (R12216, EC 1.14.11.64). Catalysed by glutarate dioxygenase: ygaT (ECS88_2923).
Step 7: (S)-2-Hydroxyglutarate <=> 2-Oxoglutarate. (S)-2-Hydroxyglutarate + Quinone <=> 2-Oxoglutarate + Hydroquinone (R12217, EC 1.1.5.13). Catalysed by (S)-2-hydroxyglutarate dehydrogenase: ygaF (ECS88_2924).

[UDP-MurNAc biosynthesis, Fru-6P => UDP-MurNAc (module M00995, complete in this genome)]
Step 1: D-Fructose 6-phosphate <=> D-Glucosamine 6-phosphate. L-Glutamine + D-Fructose 6-phosphate <=> L-Glutamate + D-Glucosamine 6-phosphate (R00768, EC 2.6.1.16). Catalysed by glutamine---fructose-6-phosphate transaminase (isomerizing): glmS (ECS88_4151).
Step 2: D-Glucosamine 6-phosphate <=> alpha-D-Glucosamine 1-phosphate. alpha-D-Glucosamine 1-phosphate <=> D-Glucosamine 6-phosphate (R02060, EC 5.4.2.10). Catalysed by phosphoglucosamine mutase: glmM (ECS88_3558).
Step 3: alpha-D-Glucosamine 1-phosphate <=> N-Acetyl-alpha-D-glucosamine 1-phosphate. Acetyl-CoA + alpha-D-Glucosamine 1-phosphate <=> CoA + N-Acetyl-alpha-D-glucosamine 1-phosphate (R05332, EC 2.3.1.157). Catalysed by bifunctional UDP-N-acetylglucosamine pyrophosphorylase / glucosamine-1-phosphate N-acetyltransferase: glmU (ECS88_4152).
Step 4: N-Acetyl-alpha-D-glucosamine 1-phosphate <=> UDP-N-acetyl-alpha-D-glucosamine. UTP + N-Acetyl-alpha-D-glucosamine 1-phosphate <=> Diphosphate + UDP-N-acetyl-alpha-D-glucosamine (R00416, EC 2.7.7.23). Catalysed by bifunctional UDP-N-acetylglucosamine pyrophosphorylase / glucosamine-1-phosphate N-acetyltransferase: glmU.
Step 5: UDP-N-acetyl-alpha-D-glucosamine <=> UDP-N-acetyl-3-(1-carboxyvinyl)-D-glucosamine. Phosphoenolpyruvate + UDP-N-acetyl-alpha-D-glucosamine <=> UDP-N-acetyl-3-(1-carboxyvinyl)-D-glucosamine + Orthophosphate (R00660, EC 2.5.1.7). Catalysed by UDP-N-acetylglucosamine 1-carboxyvinyltransferase: murA (ECS88_3571).
Step 6: UDP-N-acetyl-3-(1-carboxyvinyl)-D-glucosamine <=> UDP-N-acetylmuramate. UDP-N-acetylmuramate + NAD+ <=> UDP-N-acetyl-3-(1-carboxyvinyl)-D-glucosamine + NADH + H+ (R03191, EC 1.3.1.98). Catalysed by UDP-N-acetylmuramate dehydrogenase: murB (ECS88_4436). Alternatively: UDP-N-acetylmuramate + NADP+ <=> UDP-N-acetyl-3-(1-carboxyvinyl)-D-glucosamine + NADPH + H+ (R03192, EC 1.3.1.98). Catalysed by UDP-N-acetylmuramate dehydrogenase: murB.

[Tryptophan biosynthesis, chorismate => tryptophan (module M00023, complete in this genome)]
Step 1: Chorismate <=> Anthranilate. Chorismate + Ammonia <=> Anthranilate + Pyruvate + H2O (R00985, EC 4.1.3.27). Catalysed by anthranilate synthase component I: trpE (ECS88_1399); anthranilate synthase/phosphoribosyltransferase: trpD (ECS88_1398). Alternatively: Chorismate + L-Glutamine <=> Anthranilate + Pyruvate + L-Glutamate (R00986, EC 4.1.3.27). Catalysed by anthranilate synthase component I: trpE; anthranilate synthase/phosphoribosyltransferase: trpD.
Step 2: Anthranilate <=> N-(5-Phospho-D-ribosyl)anthranilate. N-(5-Phospho-D-ribosyl)anthranilate + Diphosphate <=> Anthranilate + 5-Phospho-alpha-D-ribose 1-diphosphate (R01073, EC 2.4.2.18). Catalysed by anthranilate synthase/phosphoribosyltransferase: trpD.
Step 3: N-(5-Phospho-D-ribosyl)anthranilate <=> 1-(2-Carboxyphenylamino)-1-deoxy-D-ribulose 5-phosphate (R03509, EC 5.3.1.24). Catalysed by indole-3-glycerol phosphate synthase / phosphoribosylanthranilate isomerase: trpC (ECS88_1397).
